EMBL GEMs Clostridium botulinum B str Eklund 17B NRP: Folate Metabolism
Organism: Clostridium botulinum B str Eklund 17B NRP
9 reactions and 6 genes.
The model file names no subsystems; reactions are grouped by the subsystem or pathway that their identifiers have in BiGG, VMH, KEGG or MetaCyc, so a group may be only a fragment of its pathway.

- Nicotinamide adenine dinucleotide phosphate - reduced + Folate → 7,8-Dihydrofolate + Nicotinamide adenine dinucleotide phosphate in the cytosol. Folate reductase (EC 1.5.1.3), encoded by WP_012425571.1.
- ATP + Formate + 5,6,7,8-Tetrahydrofolate → 10-Formyltetrahydrofolate + ADP + Phosphate in the cytosol. Formate-tetrahydrofolate ligase (EC 6.3.4.3), encoded by WP_012423596.1 or WP_012425839.1.
- H2O + 5,10-Methenyltetrahydrofolate ⇌ 10-Formyltetrahydrofolate + H+ in the cytosol. Methenyltetrahydrofolate cyclohydrolase (EC 3.5.4.9), encoded by WP_012423596.1 or WP_012425387.1 or WP_012425839.1.
- Glycolaldehyde + H2O + Nicotinamide adenine dinucleotide → Glycolate + 2 H+ + Nicotinamide adenine dinucleotide - reduced in the cytosol. Glycolaldehyde dehydrogenase (EC 1.2.1.21), no gene assigned.
- 5,10-Methylenetetrahydrofolate + Nicotinamide adenine dinucleotide phosphate ⇌ 5,10-Methenyltetrahydrofolate + Nicotinamide adenine dinucleotide phosphate - reduced in the cytosol. Methylenetetrahydrofolate dehydrogenase (NADP) (EC 1.5.1.5), encoded by WP_012425839.1.
- 5,10-Methylenetetrahydrofolate + Nicotinamide adenine dinucleotide → 5,10-Methenyltetrahydrofolate + Nicotinamide adenine dinucleotide - reduced in the cytosol. Methylenetetrahydrofolate dehydrogenase  NAD (EC 1.5.1.15), encoded by WP_012425059.1.
- 2 H+ + 5,10-Methylenetetrahydrofolate + Nicotinamide adenine dinucleotide - reduced → 5-Methyltetrahydrofolate + Nicotinamide adenine dinucleotide in the cytosol. 5,10-methylenetetrahydrofolate reductase (NADH) (EC 1.5.1.20), encoded by WP_012422677.1.
- H+ + 5,10-Methylenetetrahydrofolate + Nicotinamide adenine dinucleotide - reduced → 5-Methyltetrahydrofolate + Nicotinamide adenine dinucleotide in the cytosol. 5,10-methylenetetrahydrofolate reductase (NADH) (EC 1.5.1.20), encoded by WP_012422677.1.
- 2 H+ + 5,10-Methylenetetrahydrofolate + Nicotinamide adenine dinucleotide phosphate - reduced → 5-Methyltetrahydrofolate + Nicotinamide adenine dinucleotide phosphate in the cytosol. 5 10 methylenetetrahydrofolatereductase  NADPH (EC 1.5.1.20), encoded by WP_012422677.1.